One subsystem of AGORA2 Streptococcus mitis SK569, a genome-scale metabolic model of Streptococcus mitis SK569, version 2.01: 5 reactions and 7 genes.

- 4 Fe2+ + 4 H+ + O2 -> 4 Fe3+ + 2 H2O in the cytosol. Ferroxidase (EC 1.16.3.1), encoded by HMPREF9959_RS03645.
- ATP + GTP -> AMP + Guanosine 3-diphosphate 5-triphosphate + H+ in the cytosol. GTP diphosphokinase (EC 2.7.6.5), encoded by HMPREF9959_RS07020 or WP_001123771.1.
- ATP + Riboflavin -> ADP + FMN + H+ in the cytosol. Riboflavin Kinase (EC 2.7.1.26), encoded by 1035187.4.1459_17_19.peg.
- ATP + FMN + H+ -> FAD + Diphosphate in the cytosol. FMN Adenylyltransferase (EC 2.7.7.2), encoded by 1035187.4.1459_17_19.peg.
- FMN + H+ + NADH -> Reduced FMN + NAD+ in the cytosol. FMN reductase (EC 1.5.1.29), encoded by WP_000915940.1 or WP_000039639.1 or WP_000673656.1.

Genes: HMPREF9959_RS03645, 1035187.4.1459_17_19.peg, WP_000915940.1, WP_000039639.1, WP_000673656.1, HMPREF9959_RS07020, WP_001123771.1

Subsystem: Vitamin B2 metabolism